One subsystem of iMA1267 (SBGlab/SBG_GEMs), a genome-scale metabolic model of an organism or community that the file does not name: 9 reactions and 3 genes.
The model file names no subsystems; reactions are grouped by the subsystem or pathway that their identifiers have in BiGG, VMH, KEGG or MetaCyc, so a group may be only a fragment of its pathway.

1. tRNA guanosine34 transglycosylase trnahis
   7 aminomethyl 7 deazaguanine + tRNA His => Guanine + L Histidyl tRNA His preQ1 modified  (cytosol)
   Genes: ORM46386.1 [ORM46386_._1]

2. S adenosylmethioninetRNA ribosyltransferase isomerase trnahis
   S Adenosyl L methionine + L Histidyl tRNA His preQ1 modified => Adenine + 2 H + L Methionine + L Histidyl tRNA His epoxyqueuosine34  (cytosol)
   Genes: ORM46385.1 [ORM46385_._1]

3. epoxyqueuosine reductase trnahis
   H + Nicotinamide adenine dinucleotide reduced + L Histidyl tRNA His epoxyqueuosine34 => H2O + NAD+ + L Histidyl tRNA His queuosine34  (cytosol)
   Genes: ORM48686.1 [ORM48686_._1]

4. tRNA guanosine34 transglycosylase trnatyr
   7 aminomethyl 7 deazaguanine + tRNA Tyr => Guanine + tRNA Tyr preQ1 modified  (cytosol)
   Genes: ORM46386.1 [ORM46386_._1]

5. S adenosylmethioninetRNA ribosyltransferase isomerase trnatyr
   S Adenosyl L methionine + tRNA Tyr preQ1 modified => Adenine + 2 H + L Methionine + trnatyr epoxyqueuosine34  (cytosol)
   Genes: ORM46385.1 [ORM46385_._1]

6. epoxyqueuosine reductase trnatyr
   H + Nicotinamide adenine dinucleotide reduced + trnatyr epoxyqueuosine34 => H2O + NAD+ + tRNA tyr queuosine34  (cytosol)
   Genes: ORM48686.1 [ORM48686_._1]

7. tRNA guanosine34 transglycosylase trnaasp
   7 aminomethyl 7 deazaguanine + tRNA Asp => Guanine + tRNA Asp preQ1 modified  (cytosol)
   Genes: ORM46386.1 [ORM46386_._1]

8. S adenosylmethioninetRNA ribosyltransferase isomerase trnaasp
   S Adenosyl L methionine + tRNA Asp preQ1 modified => Adenine + 2 H + L Methionine + trnaasp epoxyqueuosine34  (cytosol)
   Genes: ORM46385.1 [ORM46385_._1]

9. epoxyqueuosine reductase trnaasp
   H + Nicotinamide adenine dinucleotide reduced + trnaasp epoxyqueuosine34 => H2O + NAD+ + tRNA asp queuosine34  (cytosol)
   Genes: ORM48686.1 [ORM48686_._1]

Genes: ORM48686.1, ORM46385.1, ORM46386.1

Subsystem: Cofactor and Prosthetic Group Biosynthesis, Queuosine biosynthesis